A KEGG organism pathway
Organism: Dehalobacter sp. DCA (Prokaryotes > Bacteria > Clostridia > Dehalobacter)
Derived from the reference map by orthology, which does not show that the pathway is active here.

Reaction sequence 1:
1. Acetyl-CoA <=> Acetyl phosphate. Acetyl-CoA + Orthophosphate <=> CoA + Acetyl phosphate (R00230, EC 2.3.1.8). Catalysed by putative phosphotransacetylase: pduL (DHBDCA_p1458).
2. Acetyl phosphate <=> Acetate. ATP + Acetate <=> ADP + Acetyl phosphate (R00315, EC 2.7.2.1). Catalysed by acetate kinase: ackA (DHBDCA_p2152).

This pathway is Taurine and hypotaurine metabolism - Dehalobacter sp. DCA.
KEGG pathway ded00430
Class: Metabolism > Metabolism of other amino acids

Modules complete in this genome:
  Phosphate acetyltransferase-acetate kinase pathway, acetyl-CoA => acetate (M00579)
